Glutamate metabolism in Lactobacillus salivarius HO66, ATCC 11741
Subsystem of AGORA 1.03 Lactobacillus salivarius HO66, ATCC 11741, a genome-scale metabolic model of Lactobacillus salivarius HO66, ATCC 11741. It holds 5 reactions and 4 genes.

- 2-Oxoglutarate + D-alanine <=> D-Glutamate + pyruvate in the cytosol. D-alanine transaminase (EC 2.6.1.21), encoded by 525364.3.peg.1388.
- D-Glutamate <=> L-glutamate(1-) in the cytosol. glutamate racemase (EC 5.1.1.3), encoded by 525364.3.peg.801.
- ATP + L-glutamate(1-) + Ammonium => ADP + L-glutamine + H+ + phosphate in the cytosol. Glutamine Synthetase (EC 6.3.1.2), encoded by 525364.3.peg.597.
- L-glutamate(1-) + H+ => 4-Aminobutanoate + CO2 in the cytosol. Glutamate Decarboxylase (EC 4.1.1.15), no gene assigned.
- L-glutamate(1-) + H2O + NADP+ <=> 2-Oxoglutarate + H+ + NADPH + Ammonium in the cytosol. glutamate dehydrogenase (NADP) (EC 1.4.1.13, 1.4.1.3, 1.4.1.4), encoded by 525364.3.peg.1814.

Genes: 525364.3.peg.1388, 525364.3.peg.597, 525364.3.peg.1814, 525364.3.peg.801